Biosynthesis of secondary metabolites - Polynucleobacter tropicus (part 1 of 2)
KEGG pathway ptrp01110
Organism: Polynucleobacter tropicus (Prokaryotes > Bacteria > Betaproteobacteria > Polynucleobacter)
Projected from a reference pathway through KEGG orthologs, so not all of it need apply to this organism.
Class: Pathway map

## Valine/isoleucine biosynthesis, pyruvate => valine / 2-oxobutanoate => isoleucine (module M00019, complete in this genome)
1. Pyruvate <=> (S)-2-Acetolactate. (S)-2-Acetolactate + CO2 <=> 2 Pyruvate (R00226, EC 2.2.1.6). Catalysed by acetolactate synthase I/II/III large subunit: DCO17_04705, DCO17_05640; acetolactate synthase I/III small subunit: DCO17_04710.
2. (S)-2-Acetolactate <=> 3-Hydroxy-3-methyl-2-oxobutanoic acid (R05071, EC 1.1.1.86). Catalysed by ketol-acid reductoisomerase: DCO17_04715.
3. 3-Hydroxy-3-methyl-2-oxobutanoic acid <=> (R)-2,3-Dihydroxy-3-methylbutanoate. (R)-2,3-Dihydroxy-3-methylbutanoate + NADP+ <=> 3-Hydroxy-3-methyl-2-oxobutanoic acid + NADPH + H+ (R04440, EC 1.1.1.86). Catalysed by ketol-acid reductoisomerase: DCO17_04715.
Alternative to steps 2-3: (S)-2-Acetolactate => (R)-2,3-Dihydroxy-3-methylbutanoate. (R)-2,3-Dihydroxy-3-methylbutanoate + NADP+ <=> (S)-2-Acetolactate + NADPH + H+ (R04439, EC 1.1.1.86). Catalysed by ketol-acid reductoisomerase: DCO17_04715.
4. (R)-2,3-Dihydroxy-3-methylbutanoate <=> 3-Methyl-2-oxobutanoic acid. (R)-2,3-Dihydroxy-3-methylbutanoate <=> 3-Methyl-2-oxobutanoic acid + H2O (R04441, EC 4.2.1.9). Catalysed by dihydroxy-acid dehydratase: ilvD (DCO17_04005).
5. 3-Methyl-2-oxobutanoic acid <=> L-Valine. L-Valine + 2-Oxoglutarate <=> 3-Methyl-2-oxobutanoic acid + L-Glutamate (R01214, EC 2.6.1.42). Catalysed by branched-chain amino acid aminotransferase: DCO17_09080.
6. New starting compound: 2-Oxobutanoate <=> (S)-2-Aceto-2-hydroxybutanoate. Pyruvate + 2-Oxobutanoate <=> (S)-2-Aceto-2-hydroxybutanoate + CO2 (R08648, EC 2.2.1.6). Catalysed by acetolactate synthase I/II/III large subunit: DCO17_04705, DCO17_05640; acetolactate synthase I/III small subunit: DCO17_04710.
7. (S)-2-Aceto-2-hydroxybutanoate <=> (R)-3-Hydroxy-3-methyl-2-oxopentanoate (R05069, EC 1.1.1.86). Catalysed by ketol-acid reductoisomerase: DCO17_04715.
8. (R)-3-Hydroxy-3-methyl-2-oxopentanoate <=> (R)-2,3-Dihydroxy-3-methylpentanoate. (R)-2,3-Dihydroxy-3-methylpentanoate + NADP+ <=> (R)-3-Hydroxy-3-methyl-2-oxopentanoate + NADPH + H+ (R05068, EC 1.1.1.86). Catalysed by ketol-acid reductoisomerase: DCO17_04715.
9. (R)-2,3-Dihydroxy-3-methylpentanoate <=> (S)-3-Methyl-2-oxopentanoic acid. (R)-2,3-Dihydroxy-3-methylpentanoate <=> (S)-3-Methyl-2-oxopentanoic acid + H2O (R05070, EC 4.2.1.9). Catalysed by dihydroxy-acid dehydratase: ilvD.
10. (S)-3-Methyl-2-oxopentanoic acid <=> L-Isoleucine. L-Isoleucine + 2-Oxoglutarate <=> (S)-3-Methyl-2-oxopentanoic acid + L-Glutamate (R02199, EC 2.6.1.42). Catalysed by branched-chain amino acid aminotransferase: DCO17_09080.

## Histidine biosynthesis, PRPP => histidine (module M00026, complete in this genome)
1. 5-Phospho-alpha-D-ribose 1-diphosphate <=> 1-(5-Phospho-D-ribosyl)-ATP. 1-(5-Phospho-D-ribosyl)-ATP + Diphosphate <=> ATP + 5-Phospho-alpha-D-ribose 1-diphosphate (R01071, EC 2.4.2.17). Catalysed by ATP phosphoribosyltransferase: DCO17_00570; ATP phosphoribosyltransferase regulatory subunit: DCO17_06480.
2. 1-(5-Phospho-D-ribosyl)-ATP <=> Phosphoribosyl-AMP. 1-(5-Phospho-D-ribosyl)-ATP + H2O <=> Phosphoribosyl-AMP + Diphosphate (R04035, EC 3.6.1.31). Catalysed by phosphoribosyl-ATP pyrophosphohydrolase: DCO17_00610.
3. Phosphoribosyl-AMP <=> 5-(5-Phospho-D-ribosylaminoformimino)-1-(5-phosphoribosyl)-imidazole-4-carboxamide. Phosphoribosyl-AMP + H2O <=> 5-(5-Phospho-D-ribosylaminoformimino)-1-(5-phosphoribosyl)-imidazole-4-carboxamide (R04037, EC 3.5.4.19). Catalysed by phosphoribosyl-AMP cyclohydrolase: DCO17_00605.
4. 5-(5-Phospho-D-ribosylaminoformimino)-1-(5-phosphoribosyl)-imidazole-4-carboxamide <=> N-(5'-Phospho-D-1'-ribulosylformimino)-5-amino-1-(5''-phospho-D-ribosyl)-4-imidazolecarboxamide (R04640, EC 5.3.1.16). Catalysed by phosphoribosylformimino-5-aminoimidazole carboxamide ribotide isomerase: DCO17_00595.
5. N-(5'-Phospho-D-1'-ribulosylformimino)-5-amino-1-(5''-phospho-D-ribosyl)-4-imidazolecarboxamide <=> D-erythro-1-(Imidazol-4-yl)glycerol 3-phosphate. N-(5'-Phospho-D-1'-ribulosylformimino)-5-amino-1-(5''-phospho-D-ribosyl)-4-imidazolecarboxamide + L-Glutamine <=> D-erythro-1-(Imidazol-4-yl)glycerol 3-phosphate + 1-(5'-Phosphoribosyl)-5-amino-4-imidazolecarboxamide + L-Glutamate (R04558, EC 4.3.2.10). Catalysed by imidazole glycerol-phosphate synthase subunit HisF: DCO17_00600; imidazole glycerol-phosphate synthase subunit HisH: DCO17_00590.
6. D-erythro-1-(Imidazol-4-yl)glycerol 3-phosphate <=> 3-(Imidazol-4-yl)-2-oxopropyl phosphate. D-erythro-1-(Imidazol-4-yl)glycerol 3-phosphate <=> 3-(Imidazol-4-yl)-2-oxopropyl phosphate + H2O (R03457, EC 4.2.1.19). Catalysed by imidazoleglycerol-phosphate dehydratase: DCO17_00585.
7. 3-(Imidazol-4-yl)-2-oxopropyl phosphate <=> L-Histidinol phosphate. L-Histidinol phosphate + 2-Oxoglutarate <=> 3-(Imidazol-4-yl)-2-oxopropyl phosphate + L-Glutamate (R03243, EC 2.6.1.9). Catalysed by histidinol-phosphate aminotransferase: DCO17_00580, DCO17_02480.
8. L-Histidinol phosphate <=> L-Histidinol. Reaction R03013. No gene is listed for this step.
9. L-Histidinol <=> L-Histidinal. L-Histidinol + NAD+ <=> L-Histidinal + NADH + H+ (R03012, EC 1.1.1.23). Catalysed by histidinol dehydrogenase: hisD (DCO17_00575).
10. L-Histidinal <=> L-Histidine. L-Histidinal + H2O + NAD+ <=> L-Histidine + NADH + H+ (R01163, EC 1.1.1.23). Catalysed by histidinol dehydrogenase: hisD.

## Shikimate pathway, phosphoenolpyruvate + erythrose-4P => chorismate (module M00022, complete in this genome)
1. Phosphoenolpyruvate + D-Erythrose 4-phosphate <=> 2-Dehydro-3-deoxy-D-arabino-heptonate 7-phosphate. Phosphoenolpyruvate + D-Erythrose 4-phosphate + H2O <=> 2-Dehydro-3-deoxy-D-arabino-heptonate 7-phosphate + Orthophosphate (R01826, EC 2.5.1.54). Catalysed by 3-deoxy-7-phosphoheptulonate synthase: DCO17_08900.
2. 2-Dehydro-3-deoxy-D-arabino-heptonate 7-phosphate <=> 3-Dehydroquinate. 2-Dehydro-3-deoxy-D-arabino-heptonate 7-phosphate <=> 3-Dehydroquinate + Orthophosphate (R03083, EC 4.2.3.4). Catalysed by 3-dehydroquinate synthase: DCO17_00480.
3. 3-Dehydroquinate <=> 3-Dehydroshikimate. 3-Dehydroquinate <=> 3-Dehydroshikimate + H2O (R03084, EC 4.2.1.10). Catalysed by 3-dehydroquinate dehydratase II: aroQ (DCO17_01095).
4. 3-Dehydroshikimate <=> Shikimate. Shikimate + NADP+ <=> 3-Dehydroshikimate + NADPH + H+ (R02413, EC 1.1.1.25). Catalysed by shikimate dehydrogenase: DCO17_01125.
5. Shikimate <=> Shikimate 3-phosphate. ATP + Shikimate <=> ADP + Shikimate 3-phosphate (R02412, EC 2.7.1.71). Catalysed by shikimate kinase: DCO17_00485.
6. Shikimate 3-phosphate <=> 5-O-(1-Carboxyvinyl)-3-phosphoshikimate. Phosphoenolpyruvate + Shikimate 3-phosphate <=> Orthophosphate + 5-O-(1-Carboxyvinyl)-3-phosphoshikimate (R03460, EC 2.5.1.19). Catalysed by 3-phosphoshikimate 1-carboxyvinyltransferase: aroA (DCO17_02490).
7. 5-O-(1-Carboxyvinyl)-3-phosphoshikimate <=> Chorismate. 5-O-(1-Carboxyvinyl)-3-phosphoshikimate <=> Chorismate + Orthophosphate (R01714, EC 4.2.3.5). Catalysed by chorismate synthase: DCO17_05080.

## Tryptophan biosynthesis, chorismate => tryptophan (module M00023, complete in this genome)
1. Chorismate <=> Anthranilate. Chorismate + Ammonia <=> Anthranilate + Pyruvate + H2O (R00985, EC 4.1.3.27). Catalysed by anthranilate synthase component I: DCO17_00770; anthranilate synthase component II: DCO17_00765. Alternatively: Chorismate + L-Glutamine <=> Anthranilate + Pyruvate + L-Glutamate (R00986, EC 4.1.3.27). Catalysed by anthranilate synthase component I: DCO17_00770; anthranilate synthase component II: DCO17_00765.
2. Anthranilate <=> N-(5-Phospho-D-ribosyl)anthranilate. N-(5-Phospho-D-ribosyl)anthranilate + Diphosphate <=> Anthranilate + 5-Phospho-alpha-D-ribose 1-diphosphate (R01073, EC 2.4.2.18). Catalysed by anthranilate phosphoribosyltransferase: trpD (DCO17_00760).
3. N-(5-Phospho-D-ribosyl)anthranilate <=> 1-(2-Carboxyphenylamino)-1-deoxy-D-ribulose 5-phosphate (R03509, EC 5.3.1.24). Catalysed by phosphoribosylanthranilate isomerase: DCO17_06105.
4. 1-(2-Carboxyphenylamino)-1-deoxy-D-ribulose 5-phosphate <=> Indoleglycerol phosphate. 1-(2-Carboxyphenylamino)-1-deoxy-D-ribulose 5-phosphate <=> Indoleglycerol phosphate + CO2 + H2O (R03508, EC 4.1.1.48). Catalysed by indole-3-glycerol phosphate synthase: DCO17_00755.
5. Indoleglycerol phosphate <=> L-Tryptophan. L-Serine + Indoleglycerol phosphate <=> L-Tryptophan + D-Glyceraldehyde 3-phosphate + H2O (R02722, EC 4.2.1.20). Catalysed by tryptophan synthase alpha chain: DCO17_06095; tryptophan synthase beta chain: trpB (DCO17_06100).

## Glyoxylate cycle (module M00012, complete in this genome)
1. Acetyl-CoA + Oxaloacetate <=> Citrate. Citrate + CoA <=> Acetyl-CoA + H2O + Oxaloacetate (R00351, EC 2.3.3.1). Catalysed by citrate synthase: gltA (DCO17_06145).
2. Citrate <=> cis-Aconitate. Citrate <=> cis-Aconitate + H2O (R01325, EC 4.2.1.3). Catalysed by aconitate hydratase 2 / 2-methylisocitrate dehydratase: DCO17_05360.
3. cis-Aconitate <=> Isocitrate. Isocitrate <=> cis-Aconitate + H2O (R01900, EC 4.2.1.3). Catalysed by aconitate hydratase 2 / 2-methylisocitrate dehydratase: DCO17_05360.
4. Isocitrate <=> Glyoxylate. Isocitrate <=> Succinate + Glyoxylate (R00479, EC 4.1.3.1). Catalysed by isocitrate/methylisocitrate lyase: DCO17_07825.
5. Acetyl-CoA + Glyoxylate <=> (S)-Malate. (S)-Malate + CoA <=> Acetyl-CoA + H2O + Glyoxylate (R00472, EC 2.3.3.9). Catalysed by malate synthase: DCO17_06470.
6. (S)-Malate <=> Oxaloacetate. (S)-Malate + NAD+ <=> Oxaloacetate + NADH + H+ (R00342, EC 1.1.1.37). Catalysed by malate dehydrogenase: DCO17_06180.

## Threonine biosynthesis, aspartate => homoserine => threonine (module M00018, complete in this genome)
1. L-Aspartate <=> 4-Phospho-L-aspartate. ATP + L-Aspartate <=> ADP + 4-Phospho-L-aspartate (R00480, EC 2.7.2.4). Catalysed by aspartate kinase: DCO17_05720.
2. 4-Phospho-L-aspartate <=> L-Aspartate 4-semialdehyde. L-Aspartate 4-semialdehyde + Orthophosphate + NADP+ <=> 4-Phospho-L-aspartate + NADPH + H+ (R02291, EC 1.2.1.11). Catalysed by aspartate-semialdehyde dehydrogenase: asd (DCO17_06120).
3. L-Aspartate 4-semialdehyde <=> L-Homoserine. L-Homoserine + NAD+ <=> L-Aspartate 4-semialdehyde + NADH + H+ (R01773, EC 1.1.1.3). Catalysed by homoserine dehydrogenase: DCO17_02280. Alternatively: L-Homoserine + NADP+ <=> L-Aspartate 4-semialdehyde + NADPH + H+ (R01775, EC 1.1.1.3). Catalysed by homoserine dehydrogenase: DCO17_02280.
4. L-Homoserine <=> O-Phospho-L-homoserine. ATP + L-Homoserine <=> ADP + O-Phospho-L-homoserine (R01771, EC 2.7.1.39). Catalysed by homoserine kinase type II: DCO17_08580.
5. O-Phospho-L-homoserine <=> L-Threonine. O-Phospho-L-homoserine + H2O <=> L-Threonine + Orthophosphate (R01466, EC 4.2.3.1). Catalysed by threonine synthase: DCO17_02285.

## Leucine biosynthesis, 2-oxoisovalerate => 2-oxoisocaproate (module M00432, complete in this genome)
1. 3-Methyl-2-oxobutanoic acid + Acetyl-CoA <=> alpha-Isopropylmalate. alpha-Isopropylmalate + CoA <=> Acetyl-CoA + 3-Methyl-2-oxobutanoic acid + H2O (R01213, EC 2.3.3.13). Catalysed by 2-isopropylmalate synthase: DCO17_04730.
2. alpha-Isopropylmalate <=> (2R,3S)-3-Isopropylmalate. alpha-Isopropylmalate <=> 2-Isopropylmaleate + H2O (R03968, EC 4.2.1.33). Catalysed by 3-isopropylmalate/(R)-2-methylmalate dehydratase large subunit: leuC (DCO17_06140); 3-isopropylmalate/(R)-2-methylmalate dehydratase small subunit: leuD (DCO17_06130). Then: (2R,3S)-3-Isopropylmalate <=> 2-Isopropylmaleate + H2O (R04001, EC 4.2.1.33). Catalysed by 3-isopropylmalate/(R)-2-methylmalate dehydratase large subunit: leuC; 3-isopropylmalate/(R)-2-methylmalate dehydratase small subunit: leuD.
3. (2R,3S)-3-Isopropylmalate => 4-Methyl-2-oxopentanoate. (2R,3S)-3-Isopropylmalate + NAD+ <=> (2S)-2-Isopropyl-3-oxosuccinate + NADH + H+ (R04426, EC 1.1.1.85). Catalysed by 3-isopropylmalate dehydrogenase: leuB (DCO17_06125). Then: 4-Methyl-2-oxopentanoate + CO2 <=> (2S)-2-Isopropyl-3-oxosuccinate (R01652). Non-enzymatic.

## dTDP-L-Rha biosynthesis, Glc-1P => dTDP-L-Rha (module M00793, complete in this genome)
1. D-Glucose 1-phosphate <=> dTDP-glucose. dTTP + D-Glucose 1-phosphate <=> Diphosphate + dTDP-glucose (R02328, EC 2.7.7.24). Catalysed by glucose-1-phosphate thymidylyltransferase: rfbA (DCO17_01315).
2. dTDP-glucose <=> dTDP-4-oxo-6-deoxy-D-glucose. dTDP-glucose <=> dTDP-4-oxo-6-deoxy-D-glucose + H2O (R06513, EC 4.2.1.46). Catalysed by dTDP-glucose 4,6-dehydratase: rfbB (DCO17_01305).
3. dTDP-4-oxo-6-deoxy-D-glucose <=> dTDP-4-dehydro-beta-L-rhamnose (R06514, EC 5.1.3.13). Catalysed by dTDP-4-dehydrorhamnose 3,5-epimerase: rfbC (DCO17_01320), rfbC (DCO17_01635).
4. dTDP-4-dehydro-beta-L-rhamnose <=> dTDP-L-rhamnose. dTDP-L-rhamnose + NADP+ <=> dTDP-4-dehydro-beta-L-rhamnose + NADPH + H+ (R02777, EC 1.1.1.133). Catalysed by dTDP-4-dehydrorhamnose reductase: rfbD (DCO17_01310).

## Phenylalanine biosynthesis, chorismate => phenylpyruvate => phenylalanine (module M00024, complete in this genome)
1. Chorismate <=> Prephenate (R01715, EC 5.4.99.5). Catalysed by chorismate mutase / prephenate dehydratase: DCO17_02475.
2. Prephenate <=> Phenylpyruvate. Prephenate <=> Phenylpyruvate + H2O + CO2 (R01373, EC 4.2.1.51). Catalysed by chorismate mutase / prephenate dehydratase: DCO17_02475.
3. Phenylpyruvate <=> L-Phenylalanine. L-Phenylalanine + 2-Oxoglutarate <=> Phenylpyruvate + L-Glutamate (R00694, EC 2.6.1.57, 2.6.1.9). Catalysed by histidinol-phosphate aminotransferase: DCO17_00580, DCO17_02480; aromatic-amino-acid transaminase: DCO17_07770.

## Cysteine biosynthesis, serine => cysteine (module M00021, complete in this genome)
1. L-Serine <=> O-Acetyl-L-serine. L-Serine + Acetyl-CoA <=> O-Acetyl-L-serine + CoA (R00586, EC 2.3.1.30). Catalysed by serine O-acetyltransferase: DCO17_05265, cysE (DCO17_05770).
2. O-Acetyl-L-serine + Hydrogen sulfide <=> L-Cysteine. O-Acetyl-L-serine + Hydrogen sulfide <=> L-Cysteine + Acetate (R00897, EC 2.5.1.47). Catalysed by cysteine synthase: cysK (DCO17_05250), cysK (DCO17_07675).

## Heme biosynthesis, plants and bacteria, glutamate => heme (module M00121, partly present)
1. L-Glutamate <=> L-Glutamyl-tRNA(Glu). tRNA(Glu) + L-Glutamate + ATP <=> L-Glutamyl-tRNA(Glu) + Diphosphate + AMP (R05578, EC 6.1.1.17). Catalysed by glutamyl-tRNA synthetase: DCO17_05320.
2. L-Glutamyl-tRNA(Glu) <=> (S)-4-Amino-5-oxopentanoate. L-Glutamyl-tRNA(Glu) + NADPH + H+ <=> (S)-4-Amino-5-oxopentanoate + tRNA(Glu) + NADP+ (R04109, EC 1.2.1.70). Catalysed by glutamyl-tRNA reductase: DCO17_00710.
3. (S)-4-Amino-5-oxopentanoate <=> 5-Aminolevulinate. 5-Aminolevulinate <=> (S)-4-Amino-5-oxopentanoate (R02272, EC 5.4.3.8). Catalysed by glutamate-1-semialdehyde 2,1-aminomutase: hemL (DCO17_01235).
4. 5-Aminolevulinate <=> Porphobilinogen. 2 5-Aminolevulinate <=> Porphobilinogen + 2 H2O (R00036, EC 4.2.1.24). Catalysed by porphobilinogen synthase: DCO17_00450.
5. Porphobilinogen <=> Hydroxymethylbilane. 4 Porphobilinogen + H2O <=> Hydroxymethylbilane + 4 Ammonia (R00084, EC 2.5.1.61). Catalysed by hydroxymethylbilane synthase: DCO17_03880.
6. Hydroxymethylbilane <=> Uroporphyrinogen III. Reaction R03165. No gene is listed for this step.
7. Uroporphyrinogen III <=> Coproporphyrinogen III. Uroporphyrinogen III <=> Coproporphyrinogen III + 4 CO2 (R03197, EC 4.1.1.37). Catalysed by uroporphyrinogen decarboxylase: DCO17_00125.
8. Coproporphyrinogen III <=> Protoporphyrinogen IX. Coproporphyrinogen III + Oxygen <=> Protoporphyrinogen IX + 2 CO2 + 2 H2O (R03220, EC 1.3.3.3). Catalysed by coproporphyrinogen III oxidase: DCO17_03695. Alternatively: Coproporphyrinogen III + 2 S-Adenosyl-L-methionine <=> Protoporphyrinogen IX + 2 CO2 + 2 L-Methionine + 2 5'-Deoxyadenosine (R06895, EC 1.3.98.3). Catalysed by oxygen-independent coproporphyrinogen III oxidase: hemN (DCO17_04135).
9. Protoporphyrinogen IX => Protoporphyrin. Protoporphyrinogen IX + 3 Acceptor <=> Protoporphyrin + 3 Reduced acceptor (R12605, EC 1.3.99.-). Catalysed by protoporphyrinogen IX oxidase: DCO17_01220.
10. Protoporphyrin <=> Heme. Protoporphyrin + Fe2+ <=> Heme + 2 H+ (R00310, EC 4.98.1.1). Catalysed by protoporphyrin/coproporphyrin ferrochelatase: DCO17_08860.

## Riboflavin biosynthesis, plants and bacteria, GTP => riboflavin/FMN/FAD (module M00125, partly present)
1. GTP <=> 2,5-Diamino-6-(5-phospho-D-ribosylamino)pyrimidin-4(3H)-one. GTP + 4 H2O <=> Formate + 2,5-Diamino-6-(5-phospho-D-ribosylamino)pyrimidin-4(3H)-one + 2 Orthophosphate (R00425, EC 3.5.4.25). Catalysed by 3,4-dihydroxy 2-butanone 4-phosphate synthase / GTP cyclohydrolase II: ribB (DCO17_01365).
2. 2,5-Diamino-6-(5-phospho-D-ribosylamino)pyrimidin-4(3H)-one <=> 5-Amino-6-(5'-phosphoribosylamino)uracil. 2,5-Diamino-6-(5-phospho-D-ribosylamino)pyrimidin-4(3H)-one + H2O <=> 5-Amino-6-(5'-phosphoribosylamino)uracil + Ammonia (R03459, EC 3.5.4.26). Catalysed by diaminohydroxyphosphoribosylaminopyrimidine deaminase / 5-amino-6-(5-phosphoribosylamino)uracil reductase: ribD (DCO17_01385).
3. 5-Amino-6-(5'-phosphoribosylamino)uracil <=> 5-Amino-6-(5'-phospho-D-ribitylamino)uracil. 5-Amino-6-(5'-phospho-D-ribitylamino)uracil + NADP+ <=> 5-Amino-6-(5'-phosphoribosylamino)uracil + NADPH + H+ (R03458, EC 1.1.1.193). Catalysed by diaminohydroxyphosphoribosylaminopyrimidine deaminase / 5-amino-6-(5-phosphoribosylamino)uracil reductase: ribD.
4. 5-Amino-6-(5'-phospho-D-ribitylamino)uracil <=> 5-Amino-6-(1-D-ribitylamino)uracil. Reaction R07280. No gene is listed for this step.
5. New starting compound: D-Ribulose 5-phosphate <=> L-3,4-Dihydroxybutan-2-one 4-phosphate. D-Ribulose 5-phosphate <=> L-3,4-Dihydroxybutan-2-one 4-phosphate + Formate (R07281, EC 4.1.99.12). Catalysed by 3,4-dihydroxy 2-butanone 4-phosphate synthase / GTP cyclohydrolase II: ribB.
6. 5-Amino-6-(1-D-ribitylamino)uracil + L-3,4-Dihydroxybutan-2-one 4-phosphate <=> 6,7-Dimethyl-8-(D-ribityl)lumazine. 5-Amino-6-(1-D-ribitylamino)uracil + L-3,4-Dihydroxybutan-2-one 4-phosphate <=> 6,7-Dimethyl-8-(D-ribityl)lumazine + 2 H2O + Orthophosphate (R04457, EC 2.5.1.78). Catalysed by 6,7-dimethyl-8-ribityllumazine synthase: DCO17_01360.
7. 6,7-Dimethyl-8-(D-ribityl)lumazine <=> Riboflavin. 2 6,7-Dimethyl-8-(D-ribityl)lumazine <=> Riboflavin + 5-Amino-6-(1-D-ribitylamino)uracil (R00066, EC 2.5.1.9). Catalysed by riboflavin synthase: DCO17_01390.
8. Riboflavin <=> FMN. ATP + Riboflavin <=> ADP + FMN (R00549, EC 2.7.1.26). Catalysed by riboflavin kinase / FMN adenylyltransferase: DCO17_08710.
9. FMN <=> FAD. ATP + FMN <=> Diphosphate + FAD (R00161, EC 2.7.7.2). Catalysed by riboflavin kinase / FMN adenylyltransferase: DCO17_08710.

## C5 isoprenoid biosynthesis, non-mevalonate pathway (module M00096, partly present)
1. D-Glyceraldehyde 3-phosphate + Pyruvate <=> 1-Deoxy-D-xylulose 5-phosphate. Pyruvate + D-Glyceraldehyde 3-phosphate <=> 1-Deoxy-D-xylulose 5-phosphate + CO2 (R05636, EC 2.2.1.7). Catalysed by 1-deoxy-D-xylulose-5-phosphate synthase: DCO17_08535.
2. 1-Deoxy-D-xylulose 5-phosphate <=> 2-C-Methyl-D-erythritol 4-phosphate. 2-C-Methyl-D-erythritol 4-phosphate + NADP+ <=> 1-Deoxy-D-xylulose 5-phosphate + NADPH + H+ (R05688, EC 1.1.1.267). Catalysed by 1-deoxy-D-xylulose-5-phosphate reductoisomerase: DCO17_07535.
3. 2-C-Methyl-D-erythritol 4-phosphate <=> 4-(Cytidine 5'-diphospho)-2-C-methyl-D-erythritol. 2-C-Methyl-D-erythritol 4-phosphate + CTP <=> 4-(Cytidine 5'-diphospho)-2-C-methyl-D-erythritol + Diphosphate (R05633, EC 2.7.7.60). Catalysed by 2-C-methyl-D-erythritol 4-phosphate cytidylyltransferase: DCO17_05425.
4. 4-(Cytidine 5'-diphospho)-2-C-methyl-D-erythritol <=> 2-Phospho-4-(cytidine 5'-diphospho)-2-C-methyl-D-erythritol. 4-(Cytidine 5'-diphospho)-2-C-methyl-D-erythritol + ATP <=> 2-Phospho-4-(cytidine 5'-diphospho)-2-C-methyl-D-erythritol + ADP (R05634, EC 2.7.1.148). Catalysed by 4-diphosphocytidyl-2-C-methyl-D-erythritol kinase: DCO17_09550.
5. 2-Phospho-4-(cytidine 5'-diphospho)-2-C-methyl-D-erythritol <=> 2-C-Methyl-D-erythritol 2,4-cyclodiphosphate. 2-Phospho-4-(cytidine 5'-diphospho)-2-C-methyl-D-erythritol <=> 2-C-Methyl-D-erythritol 2,4-cyclodiphosphate + CMP (R05637, EC 4.6.1.12). Catalysed by 2-C-methyl-D-erythritol 2,4-cyclodiphosphate synthase: DCO17_05420.
6. 2-C-Methyl-D-erythritol 2,4-cyclodiphosphate <=> 1-Hydroxy-2-methyl-2-butenyl 4-diphosphate. 2-C-Methyl-D-erythritol 2,4-cyclodiphosphate + 2 Reduced ferredoxin <=> 1-Hydroxy-2-methyl-2-butenyl 4-diphosphate + H2O + 2 Oxidized ferredoxin (R08689, EC 1.17.7.1). Catalysed by (E)-4-hydroxy-3-methylbut-2-enyl-diphosphate synthase: ispG (DCO17_06525). Alternatively: 1-Hydroxy-2-methyl-2-butenyl 4-diphosphate + H2O + Oxidized flavodoxin <=> 2-C-Methyl-D-erythritol 2,4-cyclodiphosphate + Reduced flavodoxin (R10859, EC 1.17.7.3). Catalysed by (E)-4-hydroxy-3-methylbut-2-enyl-diphosphate synthase: ispG.
7. 1-Hydroxy-2-methyl-2-butenyl 4-diphosphate <=> Isopentenyl diphosphate. 1-Hydroxy-2-methyl-2-butenyl 4-diphosphate + 2 Reduced ferredoxin + 2 H+ <=> Isopentenyl diphosphate + 2 Oxidized ferredoxin + H2O (R05884, EC 1.17.7.4). Catalysed by 4-hydroxy-3-methylbut-2-en-1-yl diphosphate reductase: DCO17_08670.
8. Isopentenyl diphosphate <=> Dimethylallyl diphosphate. Reaction R01123. No gene is listed for this step.

## Lysine biosynthesis, DAP aminotransferase pathway, aspartate => lysine (module M00527, partly present)
1. L-Aspartate <=> 4-Phospho-L-aspartate. Reaction R00480 (DCO17_05720), as in step 1 of module M00018.
2. 4-Phospho-L-aspartate <=> L-Aspartate 4-semialdehyde. Reaction R02291 (asd), as in step 2 of module M00018.
3. L-Aspartate 4-semialdehyde <=> (2S,4S)-4-Hydroxy-2,3,4,5-tetrahydrodipicolinate. L-Aspartate 4-semialdehyde + Pyruvate <=> (2S,4S)-4-Hydroxy-2,3,4,5-tetrahydrodipicolinate + H2O (R10147, EC 4.3.3.7). Catalysed by 4-hydroxy-tetrahydrodipicolinate synthase: DCO17_02345, DCO17_05795.
4. (2S,4S)-4-Hydroxy-2,3,4,5-tetrahydrodipicolinate <=> 2,3,4,5-Tetrahydrodipicolinate. 2,3,4,5-Tetrahydrodipicolinate + NAD+ + H2O <=> (2S,4S)-4-Hydroxy-2,3,4,5-tetrahydrodipicolinate + NADH + H+ (R04198, EC 1.17.1.8). Catalysed by 4-hydroxy-tetrahydrodipicolinate reductase: DCO17_01195. Alternatively: 2,3,4,5-Tetrahydrodipicolinate + NADP+ + H2O <=> (2S,4S)-4-Hydroxy-2,3,4,5-tetrahydrodipicolinate + NADPH + H+ (R04199, EC 1.17.1.8). Catalysed by 4-hydroxy-tetrahydrodipicolinate reductase: DCO17_01195.
5. 2,3,4,5-Tetrahydrodipicolinate <=> LL-2,6-Diaminoheptanedioate. Reaction R07613. No gene is listed for this step.
6. LL-2,6-Diaminoheptanedioate <=> meso-2,6-Diaminoheptanedioate (R02735, EC 5.1.1.7). Catalysed by diaminopimelate epimerase: DCO17_09990.
7. meso-2,6-Diaminoheptanedioate <=> L-Lysine. meso-2,6-Diaminoheptanedioate <=> L-Lysine + CO2 (R00451, EC 4.1.1.20). Catalysed by diaminopimelate decarboxylase: lysA (DCO17_00465).

## Ubiquinone biosynthesis, prokaryotes, chorismate (+ polyprenyl-PP) => ubiquinol (module M00117, partly present)
1. Chorismate <=> 4-Hydroxybenzoate. Reaction R01302. No gene is listed for this step.
2. 4-Hydroxybenzoate + all-trans-Polyprenyl diphosphate <=> 4-Hydroxy-3-polyprenylbenzoate. all-trans-Polyprenyl diphosphate + 4-Hydroxybenzoate <=> 4-Hydroxy-3-polyprenylbenzoate + Diphosphate (R05000, EC 2.5.1.39). Catalysed by 4-hydroxybenzoate polyprenyltransferase: DCO17_08935.
3. 4-Hydroxy-3-polyprenylbenzoate <=> 2-Polyprenylphenol. Reaction R04985. No gene is listed for this step.
4. 2-Polyprenylphenol <=> 2-Polyprenyl-6-hydroxyphenol. 2-Polyprenylphenol + NADPH + H+ + Oxygen <=> 2-Polyprenyl-6-hydroxyphenol + NADP+ + H2O (R08768, EC 1.14.13.240). Catalysed by 2-polyprenylphenol 6-hydroxylase: DCO17_00735.
5. 2-Polyprenyl-6-hydroxyphenol <=> 2-Polyprenyl-6-methoxyphenol. 2-Polyprenyl-6-hydroxyphenol + S-Adenosyl-L-methionine <=> 2-Polyprenyl-6-methoxyphenol + S-Adenosyl-L-homocysteine (R08769, EC 2.1.1.222). Catalysed by 2-polyprenyl-6-hydroxyphenyl methylase / 3-demethylubiquinone-9 3-methyltransferase: DCO17_02455.
6. 2-Polyprenyl-6-methoxyphenol <=> 2-Methoxy-6-all-trans-polyprenyl-1,4-benzoquinol. 2-Polyprenyl-6-methoxyphenol + Oxygen <=> 2-Methoxy-6-all-trans-polyprenyl-1,4-benzoquinol + H2O (R12658, EC 1.14.13.-). Catalysed by 2-octaprenyl-6-methoxyphenol hydroxylase: DCO17_09320.
7. 2-Methoxy-6-all-trans-polyprenyl-1,4-benzoquinol <=> 5-Methoxy-2-methyl-3-(all-trans-polyprenyl)benzene-1,4-diol. S-Adenosyl-L-methionine + 2-Methoxy-6-all-trans-polyprenyl-1,4-benzoquinol <=> S-Adenosyl-L-homocysteine + 5-Methoxy-2-methyl-3-(all-trans-polyprenyl)benzene-1,4-diol (R09737, EC 2.1.1.201). Catalysed by demethylmenaquinone methyltransferase / 2-methoxy-6-polyprenyl-1,4-benzoquinol methylase: DCO17_09440.
8. 5-Methoxy-2-methyl-3-(all-trans-polyprenyl)benzene-1,4-diol <=> 3-Demethylubiquinol. 5-Methoxy-2-methyl-3-(all-trans-polyprenyl)benzene-1,4-diol + Reduced acceptor + Oxygen <=> 3-Demethylubiquinol + Acceptor + H2O (R12067, EC 1.14.99.60). Catalysed by 3-demethoxyubiquinol 3-hydroxylase: DCO17_00820.
9. 3-Demethylubiquinol <=> Ubiquinol. S-Adenosyl-L-methionine + 3-Demethylubiquinol <=> S-Adenosyl-L-homocysteine + Ubiquinol (R12657, EC 2.1.1.64). Catalysed by 2-polyprenyl-6-hydroxyphenyl methylase / 3-demethylubiquinone-9 3-methyltransferase: DCO17_02455.

## Pantothenate biosynthesis, valine/L-aspartate => pantothenate (module M00119, partly present)
1. L-Valine <=> 3-Methyl-2-oxobutanoic acid. Reaction R01214 (DCO17_09080), as in step 5 of module M00019.
2. 3-Methyl-2-oxobutanoic acid <=> 2-Dehydropantoate. 5,10-Methylenetetrahydrofolate + 3-Methyl-2-oxobutanoic acid + H2O <=> Tetrahydrofolate + 2-Dehydropantoate (R01226, EC 2.1.2.11). Catalysed by 3-methyl-2-oxobutanoate hydroxymethyltransferase: panB (DCO17_08840).
3. 2-Dehydropantoate <=> (R)-Pantoate. (R)-Pantoate + NADP+ <=> 2-Dehydropantoate + NADPH + H+ (R02472, EC 1.1.1.169). Catalysed by 2-dehydropantoate 2-reductase: DCO17_00990.
4. New starting compound: L-Aspartate <=> beta-Alanine. Reaction R00489. No gene is listed for this step.
5. (R)-Pantoate + beta-Alanine <=> Pantothenate. ATP + (R)-Pantoate + beta-Alanine <=> AMP + Diphosphate + Pantothenate (R02473, EC 6.3.2.1). Catalysed by pantoate--beta-alanine ligase: DCO17_03830.

## Ornithine-ammonia cycle (module M00978, partly present)
1. Ammonia <=> L-Glutamine. Reaction R00253. No gene is listed for this step.
2. L-Glutamine <=> Carbamoyl phosphate. 2 ATP + L-Glutamine + HCO3- + H2O <=> 2 ADP + Orthophosphate + L-Glutamate + Carbamoyl phosphate (R00575, EC 6.3.5.5). Catalysed by carbamoyl-phosphate synthase large subunit: carB (DCO17_04920); carbamoyl-phosphate synthase small subunit: DCO17_04915.
3. Carbamoyl phosphate <=> L-Citrulline. Carbamoyl phosphate + L-Ornithine <=> Orthophosphate + L-Citrulline (R01398, EC 2.1.3.3). Catalysed by ornithine carbamoyltransferase: argF (DCO17_08775).
4. L-Citrulline <=> N-(L-Arginino)succinate. ATP + L-Citrulline + L-Aspartate <=> AMP + Diphosphate + N-(L-Arginino)succinate (R01954, EC 6.3.4.5). Catalysed by argininosuccinate synthase: DCO17_08770.
5. N-(L-Arginino)succinate <=> L-Arginine. N-(L-Arginino)succinate <=> Fumarate + L-Arginine (R01086, EC 4.3.2.1). Catalysed by argininosuccinate lyase: argH (DCO17_03875).
6. L-Arginine <=> CO2 + Ammonia. Reaction R13308. No gene is listed for this step.

## C10-C20 isoprenoid biosynthesis, bacteria (module M00364, partly present)
1. Dimethylallyl diphosphate + Isopentenyl diphosphate <=> Geranyl diphosphate. Dimethylallyl diphosphate + Isopentenyl diphosphate <=> Diphosphate + Geranyl diphosphate (R01658, EC 2.5.1.1). Catalysed by farnesyl diphosphate synthase: DCO17_08540.
2. Geranyl diphosphate + Isopentenyl diphosphate <=> trans,trans-Farnesyl diphosphate. Geranyl diphosphate + Isopentenyl diphosphate <=> Diphosphate + trans,trans-Farnesyl diphosphate (R02003, EC 2.5.1.10). Catalysed by farnesyl diphosphate synthase: DCO17_08540.
3. trans,trans-Farnesyl diphosphate + Isopentenyl diphosphate <=> Geranylgeranyl diphosphate. Reaction R02061. No gene is listed for this step.

## Further reactions
trans,trans-Farnesyl diphosphate <=> Presqualene diphosphate. 2 trans,trans-Farnesyl diphosphate <=> Diphosphate + Presqualene diphosphate (R00702, EC 2.5.1.96). Catalysed by 4,4'-diapophytoene synthase: DCO17_00980.
Acetyl-CoA <=> Acetoacetyl-CoA. 2 Acetyl-CoA <=> CoA + Acetoacetyl-CoA (R00238, EC 2.3.1.9). Catalysed by acetyl-CoA C-acetyltransferase: DCO17_05440, DCO17_07800.
2-Succinylbenzoyl-CoA <=> 1,4-Dihydroxy-2-naphthoyl-CoA. 2-Succinylbenzoyl-CoA <=> 1,4-Dihydroxy-2-naphthoyl-CoA + H2O (R07263, EC 4.1.3.36). Catalysed by naphthoate synthase: DCO17_02685.
2-Phosphoglycolate <=> Glycolate. 2-Phosphoglycolate + H2O <=> Glycolate + Orthophosphate (R01334, EC 3.1.3.18). Catalysed by phosphoglycolate phosphatase: DCO17_02050.
Glycolate + Oxygen <=> Glyoxylate + Hydrogen peroxide (R00475, EC 1.1.3.15). Catalysed by glycolate dehydrogenase FAD-linked subunit: DCO17_08910; glycolate dehydrogenase FAD-binding subunit: DCO17_08915; glycolate dehydrogenase iron-sulfur subunit: DCO17_08920.
Glyoxylate + L-Glutamate <=> 2-Oxoglutarate + Glycine. Glycine + 2-Oxoglutarate <=> Glyoxylate + L-Glutamate (R00372, EC 2.6.1.44). Catalysed by alanine-glyoxylate transaminase / serine-glyoxylate transaminase / serine-pyruvate transaminase: DCO17_03615.
Glycine <=> L-Serine. 5,10-Methylenetetrahydrofolate + Glycine + H2O <=> Tetrahydrofolate + L-Serine (R00945, EC 2.1.2.1). Catalysed by glycine hydroxymethyltransferase: glyA (DCO17_01440).
L-Serine + Glyoxylate <=> Hydroxypyruvate + Glycine (R00588, EC 2.6.1.45). Catalysed by alanine-glyoxylate transaminase / serine-glyoxylate transaminase / serine-pyruvate transaminase: DCO17_03615.
Hydroxypyruvate <=> D-Glycerate. D-Glycerate + NAD+ <=> Hydroxypyruvate + NADH + H+ (R01388, EC 1.1.1.81). Catalysed by glyoxylate/hydroxypyruvate/2-ketogluconate reductase: DCO17_02010.
Hydroxypyruvate <=> D-Glycerate. D-Glycerate + NADP+ <=> Hydroxypyruvate + NADPH + H+ (R01392, EC 1.1.1.79, 1.1.1.81). Catalysed by glyoxylate/hydroxypyruvate/2-ketogluconate reductase: DCO17_02010.
Glycine <=> Ammonia. Glycine + Tetrahydrofolate + NAD+ <=> 5,10-Methylenetetrahydrofolate + Ammonia + CO2 + NADH + H+ (R01221, EC 1.4.1.27). Catalysed by dihydrolipoyl dehydrogenase: lpdA (DCO17_05820), lpdA (DCO17_06310); glycine cleavage system H protein: gcvH (DCO17_00135).
Demethylmenaquinol <=> Menaquinol. Demethylmenaquinol + S-Adenosyl-L-methionine <=> Menaquinol + S-Adenosyl-L-homocysteine (R09736, EC 2.1.1.163). Catalysed by demethylmenaquinone methyltransferase / 2-methoxy-6-polyprenyl-1,4-benzoquinol methylase: DCO17_09440.
D-Fructose 6-phosphate <=> D-Mannose 6-phosphate. D-Mannose 6-phosphate <=> D-Fructose 6-phosphate (R00772, EC 5.3.1.8). Catalysed by mannose-1-phosphate guanylyltransferase / mannose-6-phosphate isomerase: DCO17_01555.
D-Mannose 6-phosphate <=> D-Mannose 1-phosphate (R01818, EC 5.4.2.8). Catalysed by phosphomannomutase / phosphoglucomutase: DCO17_04560.
